Burkholderia_sp._BT03_proteins_newids (pranjan77/syncom_tests): Alanine and Aspartate Metabolism
Organism: Burkholderia sp. BT03
5 reactions and 16 genes.
The model file names no subsystems; reactions are grouped by the subsystem or pathway that their identifiers have in BiGG, VMH, KEGG or MetaCyc, so a group may be only a fragment of its pathway.

1. Alanine racemase, EC 5.1.1.1
   L-Alanine <-> D-Alanine  (cytosol)
   Genes: Burkholderia_sp__BT03_B5Z53_RS18750 or Burkholderia_sp__BT03_B5Z53_RS21385 or Burkholderia_sp__BT03_B5Z53_RS29475
   Rhea 20249, 20250; KEGG R00401; MetaNetX MNXR95693

2. L-alanine transaminase, EC 2.6.1.2
   2-Oxoglutarate + L-Alanine <-> L-Glutamate + Pyruvate  (cytosol)
   Genes: Burkholderia_sp__BT03_B5Z53_RS24190 or Burkholderia_sp__BT03_B5Z53_RS24930 or Burkholderia_sp__BT03_B5Z53_RS36090
   Rhea 19453, 19454; KEGG R00258; MetaNetX MNXR95698

3. Aspartate transaminase, EC 2.6.1.1
   2-Oxoglutarate + L-Aspartate <-> L-Glutamate + Oxaloacetate  (cytosol)
   Genes: Burkholderia_sp__BT03_B5Z53_RS06390 or Burkholderia_sp__BT03_B5Z53_RS07680 or Burkholderia_sp__BT03_B5Z53_RS15150 or Burkholderia_sp__BT03_B5Z53_RS25935 or Burkholderia_sp__BT03_B5Z53_RS26070 or Burkholderia_sp__BT03_B5Z53_RS38660 or Burkholderia_sp__BT03_B5Z53_RS42120
   Rhea 21824, 21825; KEGG R00355; MetaNetX MNXR96079

4. E L-alanine-alpha-keto acid aminotransferase, EC 2.6.1.12
   L-Alanine + Oxaloacetate <-> L-Aspartate + Pyruvate  (cytosol)
   Genes: Burkholderia_sp__BT03_B5Z53_RS19170
   KEGG R00400; MetaNetX MNXR96100

5. Aspartate racemase, EC 5.1.1.13
   D-Aspartate <-> L-Aspartate  (cytosol)
   Genes: Burkholderia_sp__BT03_B5Z53_RS07055 or Burkholderia_sp__BT03_B5Z53_RS38445
   Rhea 14973, 14974; KEGG R00491; MetaNetX MNXR96097